bin77.mdl (vicru93/Community-scale-metabolic-modelling-in-AD): One carbon pool by folate
Organism: an organism or community that the file does not name
7 reactions and 9 genes.
The model file names no subsystems; reactions are grouped by the subsystem or pathway that their identifiers have in BiGG, VMH, KEGG or MetaCyc, so a group may be only a fragment of its pathway.

1. 5,10-methylenetetrahydrofolate:NADP+ oxidoreductase, EC 1.5.1.5
   NADP + 5-10-Methylenetetrahydrofolate <=> NADPH + 5-10-Methenyltetrahydrofolate  (cytosol)
   Genes: bin77.fa_assembly.RAST.CDS.483

2. 5,10-Methenyltetrahydrofolate 5-hydrolase(decyclizing), EC 3.5.4.9
   H2O + 5-10-Methenyltetrahydrofolate <=> H+ + 10-Formyltetrahydrofolate  (cytosol)
   Genes: bin77.fa_assembly.RAST.CDS.483

3. 5-Formiminotetrahydrofolate ammonia-lyase (cyclizing), EC 4.3.1.4
   NH3 + 5-10-Methenyltetrahydrofolate => 2 H+ + 5-Formiminotetrahydrofolate  (cytosol)
   Genes: bin77.fa_assembly.RAST.CDS.1187 and bin77.fa_assembly.RAST.CDS.1187_mRNA

4. S-Aminomethyldihydrolipoylprotein:(6S)-tetrahydrofolate aminomethyltransferase (ammonia-forming), EC 2.1.2.10
   H2O + 5-10-Methenyltetrahydrofolate <=> H+ + 5-Formyltetrahydrofolate  (cytosol)
   Genes: bin77.fa_assembly.RAST.CDS.2087_mRNA and bin77.fa_assembly.RAST.CDS.2087

5. Formate:tetrahydrofolate ligase (ADP-forming), EC 6.3.4.3
   ATP + Formate + Tetrahydrofolate => ADP + Phosphate + 10-Formyltetrahydrofolate  (cytosol)
   Genes: bin77.fa_assembly.RAST.CDS.482 and bin77.fa_assembly.RAST.CDS.482_mRNA

6. 5,6,7,8-Tetrahydrofolate:NADP+ oxidoreductase, EC 1.5.1.3
   NADP + Tetrahydrofolate <=> NADPH + H+ + Dihydrofolate  (cytosol)
   Genes: bin77.fa_assembly.RAST.CDS.556 and bin77.fa_assembly.RAST.CDS.556_mRNA

7. Dihydrofolate:NADP+ oxidoreductase, EC 1.5.1.3
   NADP + Dihydrofolate <=> NADPH + H+ + Folate  (cytosol)
   Genes: bin77.fa_assembly.RAST.CDS.556 and bin77.fa_assembly.RAST.CDS.556_mRNA